One subsystem of Gut microbiome atlas model msp_0274, a genome-scale metabolic model of Sellimonas intestinalis == Drancourtella massiliensis (metagenomic species pangenome msp_0274): 15 reactions.
The model file names no subsystems; reactions are grouped by the subsystem or pathway that their identifiers have in BiGG, VMH, KEGG or MetaCyc, so a group may be only a fragment of its pathway.

1. ATP:D-ribose 5-phosphotransferase, EC 2.7.1.15
   ATP + D-Ribose -> ADP + ribose-5-phosphate  (cytosol)

2. ATP:D-ribose-5-phosphate pyrophosphotransferase, EC 2.7.6.1
   ATP + ribose-5-phosphate -> AMP + PRPP  (cytosol)

3. D-Ribose-5-phosphate ketol-isomerase, EC 5.3.1.6
   ribose-5-phosphate <-> D-Ribulose5-phosphate  (cytosol)

4. D-Ribulose-5-phosphate 3-epimerase, EC 5.1.3.1
   D-Ribulose5-phosphate <-> D-Xylulose5-phosphate  (cytosol)

5. D-Xylulose 5-phosphate D-glyceraldehyde-3-phosphate-lyase, EC 4.1.2.9
   Phosphate + H+ + D-Xylulose5-phosphate -> H2O + Glyceraldehyde3-phosphate + Acetylphosphate  (cytosol)

6. 2-Deoxy-D-ribose-5-phosphate acetaldehyde-lyase, EC 4.1.2.4
   deoxyribose-5-phosphate <-> Acetaldehyde + Glyceraldehyde3-phosphate  (cytosol)

7. Sedoheptulose-7-phosphate:D-glyceraldehyde-3-phosphate, EC 2.2.1.1
   Glyceraldehyde3-phosphate + Sedoheptulose7-phosphate -> ribose-5-phosphate + D-Xylulose5-phosphate  (cytosol)

8. D-Ribose 1,5-phosphomutase, EC 5.4.2.2, 5.4.2.7
   Ribose 1-phosphate <-> ribose-5-phosphate  (cytosol)

9. Sedoheptulose-7-phosphate:D-glyceraldehyde-3-phosphate, EC 2.2.1.2
   Glyceraldehyde3-phosphate + Sedoheptulose7-phosphate <-> D-fructose-6-phosphate + D-Erythrose4-phosphate  (cytosol)

10. 2-dehydro-3-deoxy-D-gluconate-6-phosphate, EC 4.1.2.14
   2-Keto-3-deoxy-6-phosphogluconate <-> Pyruvate + Glyceraldehyde3-phosphate  (cytosol)

11. D-arabino-3-Hexulose 6-phosphate formaldehyde-lyase, EC 4.1.2.-
   Formaldehyde + D-Ribulose5-phosphate -> D-arabino-6-Phospho-hex-3-ulose  (cytosol)

12. ATP:2-dehydro-3-deoxy-D-gluconate 6-phosphotransferase, EC 2.7.1.45
   ATP + 2-keto-3-deoxygluconate -> ADP + 2-Keto-3-deoxy-6-phosphogluconate  (cytosol)

13. 2-Deoxy-D-ribose 1-phosphate 1,5-phosphomutase, EC 5.4.2.7
   deoxyribose-1-phosphate <-> deoxyribose-5-phosphate  (cytosol)

14. Deoxyribokinase, EC 2.7.1.15
   ADP + deoxyribose-5-phosphate <-> ATP + Thyminose  (cytosol)

15. glycerate kinase, EC 2.7.1.31
   ATP + Glycerate -> ADP + 2-Phospho-D-glycerate  (cytosol)

Subsystem: Pentose phosphate pathway